One subsystem of AGORA2 Streptococcus pneumoniae GA04216, a genome-scale metabolic model of Streptococcus pneumoniae GA04216, version 2.01: 7 reactions and 7 genes.

1. D-Fructose 1-Phosphate D-Glyceraldehyde-3-Phosphate-Lyase, EC 4.1.2.13
   D-Fructose 1-phosphate <=> Dihydroxyacetone phosphate + D-Glyceraldehyde  (cytosol)
   Genes: CN21_RS05800

2. L-fuculose 1-phosphate aldolase, EC 4.1.2.17
   L-Fuculose 1-phosphate <=> Dihydroxyacetone phosphate + (S)-lactaldehyde  (cytosol)
   Genes: CN21_RS13305

3. L-fucose isomerase, EC 5.3.1.25
   L-fucose <=> L-fuculose  (cytosol)
   Genes: CN21_RS13265

4. L-fuculokinase, EC 2.7.1.51
   ATP + L-fuculose => ADP + L-Fuculose 1-phosphate + H+  (cytosol)
   Genes: CN21_RS13310

5. Hexokinase (D-Fructose:ATP), EC 2.7.1.1, 2.7.1.4
   ATP + D-Fructose => ADP + D-Fructose 6-phosphate + H+  (cytosol)
   Genes: CN21_RS10935

6. Mannose-6-Phosphate Isomerase, EC 5.3.1.8
   D-Mannose 6-phosphate <=> D-Fructose 6-phosphate  (cytosol)
   Genes: CN21_RS06380

7. Alpha-galactosidase (EC 3.2.1.22)
   H2O + mannotriose (beta-1,4) <=> D-Galactose + Melibiose  (cytosol)
   Genes: CN21_RS11705

Genes: CN21_RS05800, CN21_RS13265, CN21_RS13310, CN21_RS13305, CN21_RS10935, CN21_RS06380, CN21_RS11705

Subsystem: Fructose and mannose metabolism